Retinol metabolism in Lactiplantibacillus plantarum WCFS1
Subsystem of model_Lplantarum (BioSystemsUM/merlinv4_paper), a genome-scale metabolic model of Lactiplantibacillus plantarum WCFS1. It holds 3 reactions and 2 genes.

1. Bathorhodopsin <=> Lumirhodopsin
   Bathorhodopsin ⇌ Lumirhodopsin  (inside)
   KEGG R05041

2. Lumirhodopsin <=> Metarhodopsin
   Lumirhodopsin ⇌ Metarhodopsin  (inside)
   KEGG R06194

3. Retinol + NAD+ <=> Retinal + NADH + H+, EC 1.1.1.105, 1.1.1.1
   NAD+ + Retinol ⇌ H+ + Retinal + NADH  (inside)
   Genes: lp_0329 or lp_3662
   KEGG R02124